AGORA2 Bacillus cereus ISP2954: Exchange/demand reaction
Organism: Bacillus cereus ISP2954
216 reactions and 141 genes.

1. Demand for ATP, Cytosolic
   ATP + H2O => ADP + H+ + phosphate  (cytosol)
   MetaNetX MNXR892

2. DNA replication
   => DNA replication  (cytosol)
   Genes: (WP_000981966.1 or WP_001082769.1 or IGU_RS30715 or IGU_RS09240) and IGU_RS19590 and unknown gene and (IGU_RS14305 or IGU_RS33250) and (IGU_RS30820 or WP_001282864.1) and (IGU_RS20870 or IGU_RS21105) and (IGU_RS32205 or IGU_RS24835) and IGU_RS24965 and (IGU_RS22220 or WP_000375171.1) and (IGU_RS23450 or WP_000528222.1 or IGU_RS27500) and IGU_RS00080 and (IGU_RS10045 or IGU_RS06130 or IGU_RS20280 or IGU_RS14195 or IGU_RS15250) and IGU_RS23605 and (WP_000428017.1 or IGU_RS30795) and unknown gene and IGU_RS12440 and (WP_001286963.1 or WP_012008596.1 or IGU_RS20795 or WP_000520732.1 or WP_000120626.1) and IGU_RS21210 and (IGU_RS30815 or WP_000435982.1) and IGU_RS33255 and IGU_RS19595 and (WP_001199753.1 or IGU_RS22230) and (IGU_RS13485 or IGU_RS27275 or IGU_RS30800)

3. Protein biosynthesis
   => Protein biosynthesis  (cytosol)
   Genes: (WP_000655467.1 or IGU_RS12610) and IGU_RS23600 and IGU_RS17910 and IGU_RS24735 and IGU_RS17845 and IGU_RS17905 and IGU_RS17885 and (IGU_RS21340 or IGU_RS09295) and IGU_RS17760 and (IGU_RS17735 or IGU_RS23315 or IGU_RS23700) and IGU_RS17895 and (IGU_RS04455 or IGU_RS11525) and IGU_RS17860 and IGU_RS25220 and IGU_RS17890 and (IGU_RS09270 or IGU_RS30140) and IGU_RS23535 and IGU_RS33330 and IGU_RS17940 and IGU_RS20830 and (IGU_RS09330 or IGU_RS24010) and (IGU_RS10090 or IGU_RS24820) and IGU_RS30695 and IGU_RS24745 and IGU_RS17840 and (IGU_RS25245 or IGU_RS28505) and (IGU_RS21200 or WP_000598804.1) and IGU_RS17875 and unknown gene and IGU_RS20670 and IGU_RS30710 and IGU_RS17795 and IGU_RS17935 and IGU_RS17830 and IGU_RS20850 and IGU_RS24740 and IGU_RS24810 and IGU_RS17790 and IGU_RS17985 and IGU_RS17700 and IGU_RS17880 and IGU_RS20765 and IGU_RS12475 and IGU_RS30720 and IGU_RS30790 and IGU_RS17945 and IGU_RS21155 and IGU_RS17855 and IGU_RS25700 and IGU_RS24205 and IGU_RS17835 and IGU_RS12680 and IGU_RS17820 and IGU_RS24805 and IGU_RS17765 and IGU_RS21480 and IGU_RS17755 and IGU_RS29955 and IGU_RS00040 and IGU_RS17955 and IGU_RS17815 and IGU_RS24015 and IGU_RS17850 and IGU_RS17900 and IGU_RS33325 and IGU_RS24215 and IGU_RS17980 and IGU_RS23935 and IGU_RS17865 and unknown gene and IGU_RS17825 and IGU_RS17870 and IGU_RS24280 and IGU_RS33320 and IGU_RS17810 and IGU_RS17710 and unknown gene

4. RNA transcription
   => RNA transcription  (cytosol)
   Genes: IGU_RS06275 and unknown gene and IGU_RS30655 and IGU_RS20835 and IGU_RS17775 and IGU_RS17780 and unknown gene and IGU_RS21110 and IGU_RS20710 and IGU_RS30660 and (WP_000726621.1 or IGU_RS30785) and IGU_RS17950 and (IGU_RS23445 or WP_000764066.1)

Boundary reactions, cytosol, leaves the system: 2-(Hydroxymethyl)phenol; 4-Hydroxy-benzyl alcohol; 5-deoxyribose; 5-Methylthio-D-ribose; S-Adenosyl-4-methylthio-2-oxobutanoate; Hydroquinone; Sodium; Biotin; 5-Deoxyadenosine; teichuronic acid (GlcA + GalNac, 45 repeating unit); [ThiS protein].

Boundary reactions, cytosol, both ways: 4,5-dihydroxy-2,3-pentanedione; Produced biomass; Peptidoglycan polymer (n-1 subunits); Sulfur; Thiocarboxy-[ThiS protein].

Boundary reactions, extracellular space, both ways: 2-Hydroxyphenylacetate; 2-Oxobutanoate; (3,4-dihydroxyphenyl)acetate; 3-Hydroxyphenylacetate; 4-Aminobutanoate; 5-Aminosalicylic Acid (Mesalamine); 5-Fluorouracil; 7-Aminoclonazepam; chenodeoxycholate; L-cysteate(1-); Tyr-194 of apo-glycogenin protein (primer for glycogen synthesis); Acetate; N-Acetyl-5-Aminosalicylic Acid; Acetoacetate; Acetaldehyde; N-acetyl-D-glucosamine; N-Acetylisoniazid; (R)-Acetoin; Adenosine; Adenosylcobalamin; D-alanine; L-alanine; L-alanyl-L-aspartate; L-alanyl-L-glutamine; L-alanyl-L-glutamate; L-alanylglycine; L-alanyl-L-histidine; L-alanyl-L-leucine; L-alanyl-L-threonine; 7-Amino Nitrozepam; Arbutin; L-arginine; Arsenobetaine; L-asparagine; arsenite; arsenate; L-aspartate; (R)-3-hydroxybutyrate; R R 2 3 Butanediol; Biotin; Butyrate; butanesulfonate; benzoate; Benzamide; calcium(2+); Cadmium; cellobiose; L-cysteinylglycine; Chloramphenicol; Choline; Cholate; Citrate; Chloride; Carbon dioxide; Co2+; crotonobetaine; Cu2+; L-cysteine; Cytidine; Clonazepam; 2-deoxyadenosine; Deoxycytidine; Dextrin; Gemcitabine; 2,2-Difluorodeoxyuridine; glycochenodeoxycholate; Deoxyguanosine; Deoxyinosine; 2-deoxy-D-ribose; Deoxyuridine; ethanesulfonate; Ethanol; 5-Fluorocytosine; Fe2+; Fe3+; Ferrichrome; Folate; Formate; D-Fructose; galactitol; D-Glucosamine; gamma-butyrobetaine; glycolaldehyde; glycocholate; D-glucose; D-gluconate; L-glutamine; L-glutamate; Glycine; Glycyl-L-asparagine; Glycyl-L-aspartate; glycine betaine; Glycerol; Glycerol 3-phosphate; Gly-Cys; Glycyl-L-glutamine; Glycyl-L-glutamate; glycogen, structure 2 (glycogenin-1,6-{7[1,4-Glc], 4[1,4-Glc]}); glycogen, structure 4 (glycogenin-1,6-{2[1,4-Glc], [1,4-Glc]}); glycogen, structure 5 (glycogenin-2[1,4-Glc]); Glycylleucine; Glycyl-L-methionine; Glycylphenylalanine; Glycylproline; Glycyl-L-tyrosine; proton; Water; Hydrogen sulfide; hexanesulfonate; Hg2+; L-histidine; Hypoxanthine; L-isoleucine; Inosine; Isethionic acid; Isoniazid; potassium; Kestose (2 fru, 1 glc inulin-type fructo-oligosaccharide); Kestopentaose (4 fru, 1 glc inulin-type fructo-oligosaccharide); Kestotetraose (3 fru, 1 glc inulin-type fructo-oligosaccharide); D-lactate; L-lactate; L-leucine; L-lysine; Maltose; Maltohexaose; maltotriose; D-Mannose; methanol; D-Methionine; L-methionine; L-methionyl-L-alanine; L-methionine-R-sulfoxide; L-Methionine Sulfoxide; magnesium; Mn2+; D-Mannitol; Molybdate; 3-(n-Morpholino)Propanesulfonic Acid; Menaquinone 7; Menaquinone 8; methanesulfonate; Sodium; Nicotinate; Nitrosochloramphenicol; Ammonium; nickel; NMN; Nitrite; Nitrate.

Boundary reactions, extracellular space, both ways: Nitrazepam, Benzalin, Neozepam; O2; Ornithine; Orotate; oxalate(2-); Lead; L-phenylalanine; Protoheme; hydrogenphosphate; Pimelate; (R)-Pantothenate; Diphosphate; L-proline; Putrescine; Pyruvate; R406; R788 (Fostamatinib); D-ribose; Riboflavin; Salicin; D-glucitol; D-serine; L-serine; sulfate; Spermidine; starch, structure 1 (1,6-{7[1,4-Glc], 4[1,4-Glc]}); starch, structure 2 (1,6-{2[1,4-Glc], [1,4-Glc]}); Succinate; Sucrose; sulfoacetate; Taurine; taurocholate; taurochenodeoxycholate; Thiamin; L-threonine; Thymidine; Trehalose; L-tryptophan; thiosulfate(2-); L-tyrosine; uracil; Urea; Uridine; L-valine; Xanthine; Zinc.

Genes: WP_000981966.1, WP_001082769.1, IGU_RS30715, IGU_RS09240, IGU_RS19590, IGU_RS14305, IGU_RS33250, IGU_RS30820, WP_001282864.1, IGU_RS20870, IGU_RS21105, IGU_RS32205, IGU_RS24835, IGU_RS24965, IGU_RS22220, WP_000375171.1, IGU_RS23450, WP_000528222.1, IGU_RS27500, IGU_RS00080, IGU_RS10045, IGU_RS06130, IGU_RS20280, IGU_RS14195, IGU_RS15250, IGU_RS23605, WP_000428017.1, IGU_RS30795, IGU_RS12440, WP_001286963.1, WP_012008596.1, IGU_RS20795, WP_000520732.1, WP_000120626.1, IGU_RS21210, IGU_RS30815, WP_000435982.1, IGU_RS33255, IGU_RS19595, WP_001199753.1, IGU_RS22230, IGU_RS13485, IGU_RS27275, IGU_RS30800, WP_000655467.1, IGU_RS12610, IGU_RS23600, IGU_RS17910, IGU_RS24735, IGU_RS17845, IGU_RS17905, IGU_RS17885, IGU_RS21340, IGU_RS09295, IGU_RS17760, IGU_RS17735, IGU_RS23315, IGU_RS23700, IGU_RS17895, IGU_RS04455, IGU_RS11525, IGU_RS17860, IGU_RS25220, IGU_RS17890, IGU_RS09270, IGU_RS30140, IGU_RS23535, IGU_RS33330, IGU_RS17940, IGU_RS20830, IGU_RS09330, IGU_RS24010, IGU_RS10090, IGU_RS24820, IGU_RS30695, IGU_RS24745, IGU_RS17840, IGU_RS25245, IGU_RS28505, IGU_RS21200, WP_000598804.1, IGU_RS17875, IGU_RS20670, IGU_RS30710, IGU_RS17795, IGU_RS17935, IGU_RS17830, IGU_RS20850, IGU_RS24740, IGU_RS24810, IGU_RS17790, IGU_RS17985, IGU_RS17700, IGU_RS17880, IGU_RS20765, IGU_RS12475, IGU_RS30720, IGU_RS30790, IGU_RS17945, IGU_RS21155, IGU_RS17855, IGU_RS25700, IGU_RS24205, IGU_RS17835, IGU_RS12680, IGU_RS17820, IGU_RS24805, IGU_RS17765, IGU_RS21480, IGU_RS17755, IGU_RS29955, IGU_RS00040, IGU_RS17955, IGU_RS17815, IGU_RS24015, IGU_RS17850, IGU_RS17900, IGU_RS33325, IGU_RS24215, IGU_RS17980, IGU_RS23935, IGU_RS17865, IGU_RS17825, IGU_RS17870, IGU_RS24280, IGU_RS33320, IGU_RS17810, IGU_RS17710, IGU_RS06275, IGU_RS30655, IGU_RS20835, IGU_RS17775, IGU_RS17780, IGU_RS21110, IGU_RS20710, IGU_RS30660, WP_000726621.1, IGU_RS30785, IGU_RS17950, IGU_RS23445, WP_000764066.1